One subsystem of KBase model GCF_001315015.1, a genome-scale metabolic model of Azospirillum brasilense: 10 reactions and 16 genes.
The model file names no subsystems; reactions are grouped by the subsystem or pathway that their identifiers have in BiGG, VMH, KEGG or MetaCyc, so a group may be only a fragment of its pathway.

- H2O + N-Acetyl-D-glucosamine 6-phosphate <=> Acetate + D-Glucosamine phosphate in the cytosol. N-Acetyl-D-glucosamine-6-phosphate amidohydrolase (EC 3.5.1.25), encoded by AMK58_RS10565.
- H2O + D-Glucosamine phosphate => NH3 + D-fructose-6-phosphate in the cytosol. D-glucosamine-6-phosphate aminohydrolase (ketol isomerizing) (EC 3.5.99.6), encoded by AMK58_RS24040.
- D-Glucosamine1-phosphate <=> D-Glucosamine phosphate in the cytosol. D-Glucosamine 1-phosphate 1,6-phosphomutase (EC 5.4.2.10), encoded by AMK58_RS05990.
- H2O + Phosphoenolpyruvate + N-Acetyl-D-mannosamine => Phosphate + Neu5Ac in the cytosol. phosphoenolpyruvate:N-acetyl-D-mannosamine C-(1-carboxyvinyl)transferase (phosphate-hydrolysing, 2-carboxy-2-oxoethyl-forming) (EC 2.5.1.56, 4.1.3.19), encoded by AMK58_RS18345.
- NADP + UDP-MurNAc <=> NADPH + H+ + UDP-N-acetylglucosamine enolpyruvate in the cytosol. UDP-N-acetylmuramate:NADP+ oxidoreductase (EC 1.1.1.158, 1.3.1.98), encoded by AMK58_RS03910.
- UDP-N-acetylglucosamine + Phosphoenolpyruvate <=> Phosphate + UDP-N-acetylglucosamine enolpyruvate in the cytosol. Phosphoenolpyruvate:UDP-N-acetyl-D-glucosamine 1-carboxyvinyl-transferase (EC 2.5.1.7), encoded by AMK58_RS09205.
- H2O + Chitobiose => 2 N-Acetyl-D-glucosamine in the cytosol. chitobiose N-acetylglucosaminohydrolase (EC 3.2.1.52), encoded by AMK58_RS18675.
- Acetyl-CoA + D-Glucosamine1-phosphate => CoA + H+ + N-Acetyl-D-glucosamine1-phosphate in the cytosol. Acetyl-CoA:D-glucosamine-1-phosphate N-acetyltransferase (EC 2.3.1.157), encoded by AMK58_RS08670.
- UTP + N-Acetyl-D-glucosamine1-phosphate <=> PPi + UDP-N-acetylglucosamine in the cytosol. UTP:N-acetyl-alpha-D-glucosamine-1-phosphate uridylyltransferase (EC 2.7.7.23), encoded by AMK58_RS08670.
- UDP-N-acetylglucosamine <=> UDP-N-acetyl-D-galactosamine in the cytosol. UDP-N-acetyl-D-glucosamine 4-epimerase (EC 5.1.3.2, 5.1.3.7), encoded by AMK58_RS09230 and AMK58_RS19930 and AMK58_RS09245 and AMK58_RS23065 and AMK58_RS22045 and AMK58_RS22040 and AMK58_RS20070 and AMK58_RS28830.

Genes: AMK58_RS09230, AMK58_RS19930, AMK58_RS09245, AMK58_RS23065, AMK58_RS22045, AMK58_RS22040, AMK58_RS20070, AMK58_RS28830, AMK58_RS10565, AMK58_RS18345, AMK58_RS24040, AMK58_RS03910, AMK58_RS09205, AMK58_RS18675, AMK58_RS08670, AMK58_RS05990

Subsystem: Amino sugar and nucleotide sugar metabolism